Cardiolipin Biosynthesis CL(18:1(9Z)/22:5(4Z,7Z,10Z,13Z,16Z)/22:5(7Z,10Z,13Z,16Z,19Z)/14:0) (SMP0293507, PW299133)

Organism: Mus musculus
Category: Metabolite Pathway / Metabolic
Propagated by homology from PW217752

Summary:
Cardiolipin (CL) is an important component of the inner mitochondrial membrane where it constitutes about 20% of the total lipid composition. It is essential for the optimal function of numerous enzymes that are involved in mitochondrial energy metabolism (Wikipedia). Cardiolipin biosynthesis occurs mainly in the mitochondria, but there also exists an alternative synthesis route for CDP-diacylglycerol that takes place in the endoplasmic reticulum. This second route may supplement this pathway. All membrane-localized enzymes are coloured dark green in the image. First, dihydroxyacetone phosphate (or glycerone phosphate) from glycolysis is used by the cytosolic enzyme glycerol-3-phosphate dehydrogenase [NAD(+)] to synthesize sn-glycerol 3-phosphate. Second, the mitochondrial outer membrane enzyme glycerol-3-phosphate acyltransferase esterifies an acyl-group to the sn-1 position of sn-glycerol 3-phosphate to form 1-acyl-sn-glycerol 3-phosphate (lysophosphatidic acid or LPA). Third, the enzyme 1-acyl-sn-glycerol-3-phosphate acyltransferase converts LPA into phosphatidic acid (PA or 1,2-diacyl-sn-glycerol 3-phosphate) by esterifying an acyl-group to the sn-2 position of the glycerol backbone. PA is then transferred to the inner mitochondrial membrane to continue cardiolipin synthesis. Fourth, magnesium-dependent phosphatidate cytidylyltransferase catalyzes the conversion of PA into CDP-diacylglycerol. Fifth, CDP-diacylglycerol--glycerol-3-phosphate 3-phosphatidyltransferase synthesizes phosphatidylglycerophosphate (PGP). Sixth, phosphatidylglycerophosphatase and protein-tyrosine phosphatase dephosphorylates PGP to form phosphatidylglycerol (PG). Last, cardiolipin synthase catalyzes the synthesis of cardiolipin by transferring a phosphatidyl group from a second CDP-diacylglycerol to PG. It requires a divalent metal cation cofactor.

Proteins:
Glycerol-3-phosphate dehydrogenase [NAD(+)], cytoplasmic (Gpd1, P13707); Glycerol-3-phosphate dehydrogenase [NAD(+)], cytoplasmic (Gpd1, Q5DTS5); 1-Acyl-sn-glycerol-3-phosphate acyltransferase epsilon (Agpat5, Q9D1E8); 1-acyl-sn-glycerol-3-phosphate acyltransferase epsilon (Agpat5, Q8CGN6); Phosphatidate cytidylyltransferase 2 (Cds2, Q99L43); Phosphatidate cytidylyltransferase 2 (Cds2, Q6NSU1); CDP-diacylglycerol--glycerol-3-phosphate 3-phosphatidyltransferase, mitochondrial (Pgs1, Q8BHF7); CDP-diacylglycerol--glycerol-3-phosphate 3-phosphatidyltransferase, mitochondrial (Pgs1, Q8R4R7); Phosphatidylglycerophosphatase and protein-tyrosine phosphatase 1 (Ptpmt1, Q66GT5); Phosphatidylglycerophosphatase and protein-tyrosine phosphatase 1 (Ptpmt1, Q9D622); Glycerol-3-phosphate acyltransferase; Cardiolipin synthase

Genes in the diagram:
Gpam, Crls1

Metabolites:
CDP-DG(18:1(9Z)/22:5(4Z,7Z,10Z,13Z,16Z)); Coenzyme A; Cytidine monophosphate; Cytidine triphosphate; Dihydroxyacetone phosphate; Glycerol 3-phosphate; Hydrogen Ion; LysoPA(18:1(9Z)/0:0); NAD; NADH; Oleoyl-CoA; Osbondoyl-CoA; PA(18:1(9Z)/22:5(4Z,7Z,10Z,13Z,16Z)); PG(16:0/16:0); PGP(18:1(9Z)/22:5(4Z,7Z,10Z,13Z,16Z)); Phosphate; Pyrophosphate; Water

Reactions among these elements:
1. Dihydroxyacetone phosphate + NADH => Glycerol 3-phosphate + NAD; enzyme: Glycerol-3-phosphate dehydrogenase [NAD(+)], cytoplasmic (Gpd1)
2. Oleoyl-CoA + Glycerol 3-phosphate => Coenzyme A + LysoPA(18:1(9Z)/0:0); enzyme: Glycerol-3-phosphate acyltransferase (Gpam), glycerol-3-phosphate acyltransferase
3. LysoPA(18:1(9Z)/0:0) + Osbondoyl-CoA => PA(18:1(9Z)/22:5(4Z,7Z,10Z,13Z,16Z)) + Coenzyme A; enzyme: 1-Acyl-sn-glycerol-3-phosphate acyltransferase epsilon (Agpat5)
4. Cytidine triphosphate + PA(18:1(9Z)/22:5(4Z,7Z,10Z,13Z,16Z)) => Pyrophosphate + CDP-DG(18:1(9Z)/22:5(4Z,7Z,10Z,13Z,16Z)); enzyme: Phosphatidate cytidylyltransferase 2 (Cds2)
5. CDP-DG(18:1(9Z)/22:5(4Z,7Z,10Z,13Z,16Z)) + Glycerol 3-phosphate => PGP(18:1(9Z)/22:5(4Z,7Z,10Z,13Z,16Z)) + Cytidine monophosphate; enzyme: CDP-diacylglycerol--glycerol-3-phosphate 3-phosphatidyltransferase, mitochondrial (Pgs1)

References:
PMID 3027100, PMID 3755721, PMID 3015943, PMID 1721057, PMID 16682971, PMID 16141072